One subsystem of Path2Models BMID000000141958, a genome-scale metabolic model of Lacinutrix sp. (strain 5H-3-7-4): 29 reactions and 51 genes.
The model assigns no subsystems; reactions are grouped by the KEGG pathway of their KEGG reaction, so a group may be only a fragment of its pathway. Arrows are two-way because the pipeline did not curate directions.

reaction | equation | compartment | EC | gene rule | PMID
5-phosphoribosylamine:diphosphate phospho-alpha-D-ribosyltransferase (glutamate-amidating) | H2O + L-glutamine zwitterion + 5-phosphoribosyl diphosphate <-> diphosphate(3-) + 5-phosphonato-D-ribosylaminium(1-) + L-glutamate | intracellular | 2.4.2.14 | Lacal_0949 or MetaCyc_GHSZ_964_MONOMER | -
hydrogen-carbonate:L-glutamine amido-ligase (ADP-forming, carbamate-phosphorylating) | H2O + 2 ATP + L-glutamine zwitterion + bicarbonate <-> 2 H(+) + carbamoyl phosphate(2-) + 2 ADP + L-glutamate + phosphate | intracellular | 6.3.5.5 | Lacal_0383 or Lacal_2005 or MetaCyc_GHSZ_392_MONOMER | -
carbamoyl-phosphate:L-aspartate carbamoyltransferase | H(+) + N-carbamoyl-L-aspartate(2-) + phosphate <-> carbamoyl phosphate(2-) + L-aspartate(1-) | intracellular | 2.1.3.2 | Lacal_2663 or MetaCyc_GHSZ_2708_MONOMER | -
IMP:L-aspartate ligase (GDP-forming) | H(+) + IMP(2-) + L-aspartate(1-) + GTP <-> 2 H(+) + GDP(2-) + N(6)-(1,2-dicarboxylatoethyl)-AMP(4-) + phosphate | intracellular | 6.3.4.4 | Lacal_0204 or MetaCyc_GHSZ_211_MONOMER | -
N6-(1,2-dicarboxyethyl)AMP AMP-lyase (fumarate-forming) | AMP + fumarate(2-) <-> N(6)-(1,2-dicarboxylatoethyl)-AMP(4-) | intracellular | 4.3.2.2 | Lacal_2022 or MetaCyc_GHSZ_2060_MONOMER or MetaCyc_GHSZ_2059_MONOMER | -
L-aspartate:L-glutamine amido-ligase (AMP-forming) | H2O + ATP + L-glutamine zwitterion + L-aspartate(1-) <-> H(+) + diphosphate(3-) + AMP + L-asparagine zwitterion + L-glutamate | intracellular | 6.3.5.4 | Lacal_0362 or Lacal_0709 or Lacal_0604 or MetaCyc_GHSZ_371_MONOMER | -
L-Asparagine amidohydrolase | NH4(+) + L-aspartate(1-) <-> L-asparagine zwitterion + H2O | intracellular | 3.5.1.1, 3.5.1.38, 3.5.5.4 | Lacal_0709 or Lacal_0362 | -
L-aspartate:ammonia ligase (AMP-forming) | H(+) + diphosphate(3-) + AMP + L-asparagine zwitterion <-> NH4(+) + ATP + L-aspartate(1-) | intracellular | 6.3.1.1, 6.3.5.4 | Lacal_0362 or Lacal_0709 or MetaCyc_GHSZ_371_MONOMER | -
aspartate racemase | D-aspartate(1-) <-> L-aspartate(1-) | intracellular | 5.1.1.13 | Lacal_2472 or Lacal_2553 or MetaCyc_GHSZ_2513_MONOMER | -
L-Aspartate:2-oxoglutarate aminotransferase | oxaloacetate + L-glutamate <-> 2-oxoglutarate + L-aspartate(1-) | intracellular | 2.6.1.1 | Lacal_0518 or Lacal_1435 or MetaCyc_GHSZ_529_MONOMER or MetaCyc_GHSZ_1457_MONOMER | -
L-Glutamate:NADP+ oxidoreductase (transaminating) | H(+) + 2-oxoglutarate + L-glutamine zwitterion + NADPH <-> NADP(+) + 2 L-glutamate | intracellular | 1.4.1.13 | Lacal_0604 or Lacal_0518 or Lacal_0858 or Lacal_1435 or Lacal_0362 or MetaCyc_GHSZ_2904_MONOMER | -
L-glutamate:NAD+ oxidoreductase (transaminating) | H(+) + NADH(2-) + 2-oxoglutarate + L-glutamine zwitterion <-> NAD(+) + 2 L-glutamate | intracellular | 1.4.1.14 | Lacal_0604 or Lacal_0518 or Lacal_0858 or Lacal_1435 or Lacal_0362 or MetaCyc_GHSZ_617_MONOMER | -
L-Glutamate:NADP+ oxidoreductase (deaminating) | H2O + NADP(+) + L-glutamate <-> H(+) + NH4(+) + 2-oxoglutarate + NADPH | intracellular | 1.4.1.13, 1.4.1.2, 1.4.1.3, 1.4.1.4 | Lacal_0858 or Lacal_0518 or Lacal_0604 or Lacal_1435 or MetaCyc_GHSZ_873_MONOMER or MetaCyc_GHSZ_2904_MONOMER | -
L-glutamate:NAD+ oxidoreductase (deaminating) | H2O + NAD(+) + L-glutamate <-> H(+) + NADH(2-) + NH4(+) + 2-oxoglutarate | intracellular | 1.4.1.2, 1.4.1.3, 1.4.1.4 | Lacal_0858 or Lacal_0518 or Lacal_0604 or Lacal_1435 | -
L-Alanine:2-oxoglutarate aminotransferase | pyruvate + L-glutamate <-> 2-oxoglutarate + L-alanine zwitterion | intracellular | 2.6.1.2 | Lacal_2412 | -
L-Alanine:NAD+ oxidoreductase (deaminating) | H2O + L-alanine zwitterion + NAD(+) <-> H(+) + NADH(2-) + NH4(+) + pyruvate | intracellular | 1.4.1.1 | Lacal_2412 or MetaCyc_GHSZ_2453_MONOMER | -
Succinate-semialdehyde:NAD+ oxidoreductase | 2 H(+) + NADH(2-) + succinate(2-) <-> 4-oxobutanoate + H2O + NAD(+) | intracellular | 1.2.1.16, 1.2.1.24 | Lacal_1892 or Lacal_2462 | -
(S)-1-pyrroline-5-carboxylate:NAD+ oxidoreductase | 2 H2O + (S)-1-pyrroline-5-carboxylate + NAD(+) <-> H(+) + NADH(2-) + L-glutamate | intracellular | 1.5.1.-, 1.5.1.12 | Lacal_0515 | -
L-Glutamate:ammonia ligase (ADP-forming) | H(+) + L-glutamine zwitterion + ADP + phosphate <-> NH4(+) + ATP + L-glutamate | intracellular | 6.3.1.2 | Lacal_0293 or Lacal_0294 or Lacal_2382 or MetaCyc_GHSZ_300_MONOMER or MetaCyc_GHSZ_301_MONOMER | -
L-Glutamine amidohydrolase | H2O + L-glutamine zwitterion <-> NH4(+) + L-glutamate | intracellular | 1.4.1.13, 1.4.7.1, 3.5.1.2, 3.5.1.38, 4.3.3.6, 6.3.5.4, 6.3.5.5 | Lacal_2382 or Lacal_0293 or Lacal_0294 or MetaCyc_GHSZ_371_MONOMER or MetaCyc_GHSZ_392_MONOMER or MetaCyc_GHSZ_616_MONOMER or MetaCyc_GHSZ_2423_MONOMER or MetaCyc_GHSZ_2904_MONOMER | -
(S)-1-pyrroline-5-carboxylate:NADP+ oxidoreductase | 2 H2O + (S)-1-pyrroline-5-carboxylate + NADP(+) <-> H(+) + NADPH + L-glutamate | intracellular | 1.5.1.12 | Lacal_0515 or MetaCyc_GHSZ_526_MONOMER | -
L-glutamine:D-fructose-6-phosphate isomerase (deaminating) | L-glutamine zwitterion + beta-D-fructofuranose 6-phosphate(2-) <-> 2-ammonio-2-deoxy-D-glucopyranose 6-phosphate(1-) + L-glutamate | intracellular | 2.6.1.16 | Lacal_0833 or Lacal_2029 or MetaCyc_GHSZ_848_MONOMER | -
Carbon-dioxide:ammonia ligase (ADP-forming,carbamate-phosphorylating) | 3 H(+) + carbamoyl phosphate(2-) + 2 ADP + phosphate <-> CO(2) + NH4(+) + H2O + 2 ATP | intracellular | 6.3.4.16 | MetaCyc_GHSZ_2042_MONOMER | -
Succinate-semialdehyde:NADP+ oxidoreductase | 2 H(+) + succinate(2-) + NADPH <-> 4-oxobutanoate + H2O + NADP(+) | intracellular | 1.2.1.16, 1.2.1.79 | Lacal_1892 or Lacal_2462 or MetaCyc_GHSZ_1929_MONOMER or MetaCyc_GHSZ_2503_MONOMER | -
L-Alanine:glyoxylate aminotransferase | pyruvate + glycine <-> L-alanine zwitterion + glyoxylate | intracellular | 2.6.1.44 | Lacal_2412 | -
L-alanine:oxaloacetate aminotransferase | pyruvate + L-aspartate(1-) <-> L-alanine zwitterion + oxaloacetate | intracellular | 2.6.1.12 | Lacal_2412 | -
L-Citrulline:L-aspartate ligase (AMP-forming) | H(+) + diphosphate(3-) + AMP + (N(omega)-L-arginino)succinate(1-) <-> L-citrulline zwitterion + ATP + L-aspartate(1-) | intracellular | 6.3.4.5 | Lacal_0612 or MetaCyc_GHSZ_625_MONOMER | -
N-Acetyl-L-aspartate amidohydrolase | H2O + N-acetyl-L-aspartate(2-) <-> acetate + L-aspartate(1-) | intracellular | 3.5.1.15 | MetaCyc_GHSZ_833_MONOMER | -
2-(Nomega-L-arginino)succinate arginine-lyase (fumarate-forming) | L-argininium(1+) + fumarate(2-) <-> (N(omega)-L-arginino)succinate(1-) | intracellular | 4.3.2.1 | Lacal_0605 or MetaCyc_GHSZ_618_MONOMER | -

Subsystem: Alanine, aspartate and glutamate metabolism